Gut microbiome atlas model msp_0429: Porphyrin and chlorophyll metabolism
Organism: Alistipes timonensis (metagenomic species pangenome msp_0429)
23 reactions.
The model file names no subsystems; reactions are grouped by the subsystem or pathway that their identifiers have in BiGG, VMH, KEGG or MetaCyc, so a group may be only a fragment of its pathway.

- 2 5-Aminolevulinate => 2 H2O + H+ + Porphobilinogen in the cytosol. 5-Aminolevulinate hydro-lyase(adding 5-aminolevulinate and (EC 4.2.1.24), no gene assigned.
- H2O + 4 Porphobilinogen => 4 NH3 + Hydroxymethylbilane in the cytosol. Porphobilinogen ammonia-lyase (polymerizing) (EC 2.5.1.61, 4.3.1.8), no gene assigned.
- Hydroxymethylbilane <=> H2O + UroporphyrinogenIII in the cytosol. Hydroxymethylbilane hydro-lyase(cyclizing) (EC 4.2.1.75), no gene assigned.
- 4 H+ + UroporphyrinogenIII <=> 4 CO2 + CoproporphyrinogenIII in the cytosol. Uroporphyrinogen-III carboxy-lyase (EC 4.1.1.37), no gene assigned.
- O2 + 4 H+ + 4 Fe2+ => 2 H2O + 4 fe3 in the cytosol. Fe(II):oxygen oxidoreductase (EC 1.16.3.1), no gene assigned.
- Protoporphyrin + Fe2+ => Heme + 2 H+ in the cytosol. Protoporphyrin ferro-lyase (EC 4.99.1.1), no gene assigned.
- 5-Aminolevulinate <=> L-Glutamate1-semialdehyde in the cytosol. (S)-4-Amino-5-oxopentanoate 4,5-aminomutase (EC 5.4.3.8), no gene assigned.
- NADPH + H+ + L-Glutamyl-tRNA-Glu <=> NADP + L-Glutamate1-semialdehyde + tRNA-Glu in the cytosol. L-glutamate-semialdehyde: NADP+ (EC 1.2.1.70), no gene assigned.
- ATP + L-Glutamate + H+ + tRNA-Glu => PPi + AMP + L-Glutamyl-tRNA-Glu in the cytosol. L-Glutamate:tRNA(Glu) ligase (AMP-forming) (EC 6.1.1.17, 6.1.1.24), no gene assigned.
- NADH + H+ + Biliverdin => NAD + Bilirubin in the cytosol. Bilirubin:NAD+ oxidoreductase (EC 1.3.1.24), no gene assigned.
- NADPH + H+ + Biliverdin => NADP + Bilirubin in the cytosol. Bilirubin:NADP+ oxidoreductase (EC 1.3.1.24), no gene assigned.
- Nicotinate ribonucleotide + Dimethylbenzimidazole <=> H+ + Niacin + alpha-Ribazole 5'-phosphate in the cytosol. Nicotinate-nucleotide:dimethylbenzimidazole (EC 2.4.2.21), no gene assigned.
- H2O + alpha-Ribazole 5'-phosphate => Phosphate + H+ + alpha-Ribazole in the cytosol. alpha-ribazole 5-phosphate phosphatase (EC 3.1.3.73), no gene assigned.
- 4 H+ + UroporphyrinogenI <=> 4 CO2 + CoproporphyrinogenI in the cytosol. Uroporphyrinogen I carboxy-lyase (EC 4.1.1.37), no gene assigned.
- H+ + Precorrin 8 <=> Hydrogenobyrinate in the cytosol. Precorrin 8X 11,12-methylmutase (EC 5.4.1.2), no gene assigned.
- S-Adenosyl-L-methionine + Precorrin 3B <=> S-Adenosyl-homocysteine + 2 H+ + Precorrin 4 in the cytosol. S-Adenosyl-L-methionine:precorrin-3B C17-methyltransferase (EC 2.1.1.131), no gene assigned.
- S-Adenosyl-L-methionine + Precorrin 4 <=> S-Adenosyl-homocysteine + H+ + Precorrin 5 in the cytosol. S-adenosyl-L-methionine:precorrin-4 C11 methyltransferase (EC 2.1.1.133), no gene assigned.
- S-Adenosyl-L-methionine + Cobalt-precorrin 3 <=> S-Adenosyl-homocysteine + H+ + Cobalt-precorrin 4 in the cytosol. precorrin-3B C17-methyltransferase (EC 2.1.1.131), no gene assigned.
- S-Adenosyl-L-methionine + Cobalt-precorrin 4 <=> S-Adenosyl-homocysteine + Cobalt-precorrin 5 in the cytosol. cobalt-precorrin-4 methyltransferase (EC 2.1.1.133), no gene assigned.
- 4 H2O + 4 ATP + 4 L-Glutamine + Adenosyl cobyrinate diamide <=> 4 ADP + 4 Phosphate + 4 L-Glutamate + 4 H+ + Adenosylcobyric acid in the cytosol. adenosylcobyric acid synthase (glutamine-hydrolysing) (EC 6.3.5.10), no gene assigned.
- ATP + Cbl <=> Calomide + Triphosphate in the cytosol. cob(I)alamin adenosyltransferase (EC 2.5.1.17), no gene assigned.
- Triphosphate + Adenosyl cobyrinate diamide => ATP + Cob(I)yrinate diamide in the cytosol. ATP:cob(I)yrinic acid-a,c-diamide Cobeta-adenosyltransferase (EC 2.5.1.17), no gene assigned.
- Triphosphate + Adenosyl cobinamide => ATP + Cobinamide in the cytosol. ATP:cobinamide Cobeta-adenosyltransferase (EC 2.5.1.17), no gene assigned.